MYb535 (Mvgnu/glyclact): genome-scale metabolic model of an organism or community that the file does not name
File MYb535.xml in the GitHub repository Mvgnu/glyclact.

The model has 2767 reactions, 1695 metabolites and 1525 genes. Metabolites by compartment: cytosol 905, periplasm 414, extracellular space 376.
The model file names no subsystems; reactions are grouped by the subsystem or pathway that their identifiers have in BiGG, VMH, KEGG or MetaCyc, so a group may be only a fragment of its pathway.

Subsystems (reactions, genes):
- Exchange and demand reactions: 381, 0
- Transport, Inner Membrane: 338, 280
- Transport, Outer Membrane Porin: 270, 12
- Alternate Carbon Metabolism: 167, 159
- Glycerophospholipid metabolism: 158, 28
- Cofactor and Prosthetic Group Biosynthesis: 145, 163
- Nucleotide Salvage Pathway: 143, 110
- Transport: 135, 159
- Inorganic Ion Transport and Metabolism: 94, 99
- Membrane Lipid Metabolism: 56, 19
- Transport, Outer Membrane: 55, 30
- Cell Envelope Biosynthesis: 46, 32
- PHAs Metabolism: 41, 1
- Arginine and proline metabolism: 39, 43
- Oxidative Phosphorylation: 38, 71
- Murein Recycling: 37, 44
- Transport, extracellular: 29, 22
- Purine and Pyrimidine Biosynthesis: 26, 29
- Methionine Metabolism: 26, 25
- Tyrosine, Tryptophan, and Phenylalanine Metabolism: 23, 30
- Glycolysis / Gluconeogenesis: 23, 38
- Valine, leucine, and isoleucine metabolism: 20, 24
- Threonine and Lysine Metabolism: 19, 29
- Transport, solvent extrusion: 17, 12
- Murein Biosynthesis: 16, 18
- Cysteine Metabolism: 16, 36
- Glycine and Serine Metabolism: 15, 21
- Histidine metabolism: 15, 17
- Pyruvate metabolism: 13, 23
- Amino Acid Metabolism: 13, 3
- Butanoate metabolism: 13, 10
- Alternate Carbon and Nitrogen source, Amines and Polyamines Metabolism: 13, 7
- Reactions with no subsystem: 12, 13
- Citric Acid Cycle: 12, 18
- ATP-driven transport: 12, 14
- Nitrogen metabolism: 11, 10
- Carbohydrates and related molecules: 11, 6
- Xenobiotic tolerance: 11, 7
- Pentose phosphate pathway: 11, 18
- Folate Metabolism: 10, 14
- Transport, ABC system: 9, 23
- Starch and sucrose metabolism: 9, 8
- Alanine and Aspartate Metabolism: 9, 13
- Phosphate and sulfur: 8, 3
- Anaplerotic Reactions: 8, 9
- Metabolite Repair: 8, 2
- Methylglyoxal Metabolism: 7, 10
- Glutamate metabolism: 7, 8
- Fatty Acid Metabolism: 6, 2
- Cofactor and Prosthetic Group Metabolism: 5, 9
- Sulfur metabolism: 5, 4
- Lysine metabolism: 5, 5
- Heavy Metal Tolerance: 5, 2
- Iron uptake and metabolism: 5, 0
- Fatty acid activation: 5, 2
- Carbohydrate Metabolism: 4, 3
- Fatty Acid Degradation: 4, 3
- Glycine, serine and threonine metabolism: 4, 4
- Secondary transporters: 4, 3
- Fatty acid synthesis: 4, 4
- Xylan Metabolism: 4, 1
- Glyoxylate and dicarboxylate metabolism: 4, 5
- Glycolysis: 3, 5
- penicillin breakdown: 3, 3
- Lipids: 3, 5
- Glycerolipid metabolism: 3, 8
- Redox Metabolism: 3, 3
- Phenylalanine, tyrosine and tryptophan biosynthesis: 3, 2
- PEP-dependent transporter: 3, 7
- Purine metabolism: 3, 2
- Glyoxylate Metabolism: 3, 3
- Arabinogalactan biosynthesis: 2, 1
- Tryptophan metabolism: 2, 2
- Lipid Metabolism: 2, 2
- Pyrimidine metabolism: 2, 2
- ROS Detoxification: 2, 3
- Cell Envelope Biosynthesis, Cellulose Metabolism: 2, 4
- Oxidoreduction of electron transfer metabolites: 2, 2
- Nucleotides: 2, 1
- Nucleotide Metabolism: 2, 2
- Inositol Metabolism: 2, 3
- NAD Metabolism: 2, 2
- Pyrimidine catabolism: 2, 2
- Fructose and mannose metabolism: 2, 3
- Alternate Carbon, Ascorbate and Aldarate Metabolism: 2, 1
- Glucan Metabolism: 2, 1
- Channel-type facilitator: 2, 2
- Biomass and maintenance functions: 2, 2
- Vitamin B6 metabolism: 2, 1
- Phosphonate and phosphate metabolism: 2, 1
- Thiamine metabolism: 2, 3
- Amino acids and related molecules: 2, 2
- PHB byosynthesis: 1, 0
- Riboflavin metabolism: 1, 4
- Alternate Carbon, Butanediol Metabolism: 1, 1
- aminophosphonate metabolism: 1, 0
- Coenzymes and prosthetic groups: 1, 2
- IMP Biosynthesis: 1, 1
- Transport of unknown mechanism: 1, 0
- Other Amino Acid Metabolism: 1, 3
- Sulfite metabolism: 1, 3
- Alternate Carbon and Nitrogen source, D Amino acids Metabolism: 1, 0
- Alternate Carbon and Nitrogen source, Ectoine Metabolism: 1, 0
- Pyrimidine Biosynthesis: 1, 1
- Methionine Salvage: 1, 1
- Methane metabolism: 1, 3
- Membrane bioenergetics: 1, 1
- Putative Transporters: 1, 1
- Glutathione metabolism: 1, 2
- Aromatic Compound degradation: 1, 1
- Central Metabolism: 1, 3
- Fatty acid elongation: 1, 4
- Laminarine Metabolism: 1, 1
- Alternate Carbon: 1, 0
- Membrane Metabolism: 1, 2
- Cysteine and methionine metabolism: 1, 0
- Other: 1, 0
- NO3 transport: 1, 1
- ORN transport: 1, 1
- Photorespiration/Glyoxylate Degredation: 1, 1
- Aromatic Acid Breakdown: 1, 3
- Porphyrin and chlorophyll metabolism: 1, 1
- Phenylalanine metabolism: 1, 0
- Translation: 1, 1
- Raffinose Metabolism: 1, 1
- Alternate Carbon source: 1, 1
- Pentose and glucuronate interconversions: 1, 1
- superoxide radicals degradation: 1, 0
- Sulfur Cysteine and methionine metabolism: 1, 0
- Aminosugar metabolism: 1, 1
- Nucleotides and nucleic acids: 1, 4

Biomass reaction Biomass reaction: 0.000223 10-Formyltetrahydrofolate + 0.513689 L-Alanine + 0.000223 S-Adenosyl-L-methionine + 0.295792 L-Arginine + 0.241055 L-Asparagine + 0.241055 L-Aspartate + 54.1248 ATP + 0.005205 Calcium + 0.005205 Chloride + 0.000576 Coenzyme A + 0.0001 Co2+ + 0.133508 CTP + 0.000709 Copper + 0.09158 L-Cysteine + 0.026166 DATP + 0.027017 DCTP + 0.027017 DGTP + 0.026166 DTTP + 0.000223 Flavin adenine dinucleotide oxidized + 0.006715 Fe2+ + 0.007808 Iron (Fe3+) + 0.26316 L-Glutamine + 0.26316 L-Glutamate + 0.612638 Glycine + 0.215096 GTP + 48.6015 H2O + 0.094738 L-Histidine + 0.290529 L-Isoleucine + 0.195193 Potassium + 0.450531 L-Leucine + 0.343161 L-Lysine + 0.153686 L-Methionine + 0.008675 Magnesium + 0.000223 5,10-Methylenetetrahydrofolate + 0.000691 Manganese + 0.0001 Menaquinol 8 + 0.001831 Nicotinamide adenine dinucleotide + 0.000447 Nicotinamide adenine dinucleotide phosphate + 0.185265 L-Phenylalanine + 0.221055 L-Proline + 0.000223 Pyridoxal 5'-phosphate + 0.000223 Riboflavin C17H20N4O6 + 0.215792 L-Serine + 0.004338 Sulfate + 0.000223 5,6,7,8-Tetrahydrofolate + 0.000223 Thiamine diphosphate + 0.253687 L-Threonine + 0.056843 L-Tryptophan + 0.137896 L-Tyrosine + 0.1 Undecaprenyl-diphospho-N-acetylmuramoyl-(N-acetylglucosamine)-L-ala-D-glu-meso-2,6-diaminopimeloyl-D-ala-D-ala + 0.144104 UTP + 0.423162 L-Valine + 0.000341 Zinc => 53.95 ADP + 53.95 H+ + 53.9457 Phosphate + 0.773903 Diphosphate